filtered-Reactions.tbl (DriesClose/Validation-PaRMMoSaHN): genome-scale metabolic model of an organism or community that the file does not name
File L_lactis_3A_cs_aer.xml in the GitHub repository DriesClose/Validation-PaRMMoSaHN.
gapseq version: 1.4.0; Sequence DB md5sum: 954ab58 (2024-11-06, Bacteria)

The model has 1923 reactions, 1622 metabolites and 553 genes. Metabolites by compartment: cytosol 1427, extracellular space 177, periplasm 18.

Subsystems (reactions, genes):
- Reactions with no subsystem: 350, 107
- Exchange and demand reactions: 179, 0
- serotonin degradation: 59, 6
- noradrenaline and adrenaline degradation: 59, 6
- mycolate biosynthesis: 59, 8
- even iso-branched-chain fatty acid biosynthesis: 53, 9
- heterolactic fermentation: 52, 25
- fatty acid elongation -- saturated: 50, 6
- phytol degradation: 48, 6
- putrescine degradation III: 47, 3
- streptorubin B biosynthesis: 47, 6
- palmitate biosynthesis II (type II fatty acid synthase): 46, 9
- anteiso-branched-chain fatty acid biosynthesis: 45, 9
- odd iso-branched-chain fatty acid biosynthesis: 45, 9
- (5Z)-dodecenoate biosynthesis I: 45, 6
- stearate biosynthesis II (bacteria and plants): 45, 6
- palmitoleate biosynthesis I (from (5Z)-dodec-5-enoate): 45, 6
- 8-amino-7-oxononanoate biosynthesis I: 45, 6
- gondoate biosynthesis (anaerobic): 45, 6
- oleate biosynthesis IV (anaerobic): 45, 6
- (5Z)-dodecenoate biosynthesis II: 45, 6
- ethanol degradation II: 44, 5
- type I lipoteichoic acid biosynthesis (S. aureus): 44, 4
- L-tryptophan degradation X (mammalian, via tryptamine): 43, 2
- glycolysis III (from glucose): 42, 14
- glycolysis I (from glucose 6-phosphate): 42, 14
- dopamine degradation: 42, 2
- aromatic biogenic amine degradation (bacteria): 42, 2
- BIFIDOSHUNT2: 39, 19
- pyrimidine deoxyribonucleotides de novo biosynthesis I: 38, 22
- UTP and CTP dephosphorylation I: 38, 19
- glycolysis II (from fructose 6-phosphate): 38, 13
- Bifidobacterium shunt: 37, 18
- tetradecanoate biosynthesis (mitochondria): 37, 9
- pyrimidine deoxyribonucleotides de novo biosynthesis III: 36, 21
- octanoyl-[acyl-carrier protein] biosynthesis (mitochondria, yeast): 36, 6
- PWY-8279: 36, 6
- pyruvate fermentation to isobutanol (engineered): 35, 13
- glycolysis IV (plant cytosol): 35, 11
- fatty acid biosynthesis initiation (type I): 35, 9
- salidroside biosynthesis: 35, 6
- palmitate biosynthesis I (type I fatty acid synthase): 35, 10
- formaldehyde assimilation II (assimilatory RuMP Cycle): 34, 7
- cis-vaccenate biosynthesis: 34, 6
- pyrimidine deoxyribonucleotides biosynthesis from CTP: 32, 22
- mitochondrial NADPH production (yeast): 32, 5
- stearate biosynthesis IV: 31, 5
- adenosine nucleotides degradation I: 29, 4
- inosine 5'-phosphate degradation: 28, 5
- adenosine nucleotides degradation II: 28, 5
- 1,3-propanediol biosynthesis (engineered): 28, 7
- 4-oxopentanoate degradation: 28, 3
- stearate biosynthesis III (fungi): 28, 7
- guanosine nucleotides degradation II: 27, 3
- guanosine nucleotides degradation I: 27, 3
- ethanol degradation III: 27, 1
- ethanol degradation IV: 27, 1
- 8-amino-7-oxononanoate biosynthesis IV: 27, 4
- guanosine nucleotides degradation III: 26, 4
- formaldehyde assimilation III (dihydroxyacetone cycle): 26, 9
- sphingosine and sphingosine-1-phosphate metabolism: 25, 3
- TCA cycle IV (2-oxoglutarate decarboxylase): 25, 8
- detoxification of reactive carbonyls in chloroplasts: 25, 6
- L-isoleucine degradation I: 25, 5
- pyrimidine deoxyribonucleotides de novo biosynthesis IV: 24, 21
- Rubisco shunt: 24, 6
- octane oxidation: 24, 1
- ceramide and sphingolipid recycling and degradation (yeast): 24, 1
- hypotaurine degradation: 24, 1
- histamine degradation: 24, 1
- limonene degradation IV (anaerobic): 24, 1
- fatty acid alpha-oxidation I (plants): 24, 1
- alkane oxidation: 24, 1
- fatty acid alpha-oxidation II: 24, 1
- ceramide degradation by alpha-oxidation: 24, 1
- 3-methylbutanol biosynthesis (engineered): 24, 9
- L-isoleucine biosynthesis I (from threonine): 23, 12
- pyrimidine deoxyribonucleotides de novo biosynthesis II: 23, 5
- Calvin-Benson-Bassham cycle: 23, 9
- pyridine nucleotide cycling (plants): 22, 6
- PWY-8404: 22, 9
- partial TCA cycle (obligate autotrophs): 22, 7
- methylaspartate cycle: 22, 7
- TCA cycle V (2-oxoglutarate synthase): 22, 7
- TCA cycle VII (acetate-producers): 22, 7
- TCA cycle I (prokaryotic): 22, 7
- pyrimidine ribonucleosides salvage I: 22, 2
- L-phenylalanine degradation III: 22, 9
- L-tryptophan degradation V (side chain pathway): 22, 5
- cholesterol degradation to androstenedione I (cholesterol oxidase): 22, 2
- cholesterol degradation to androstenedione II (cholesterol dehydrogenase): 22, 2
- sitosterol degradation to androstenedione: 22, 2
- methylglyoxal degradation III: 22, 6
- L-arabinose degradation II: 22, 6
- D-galactose degradation IV: 22, 6
- D-arabinose degradation V: 22, 6
- L-isoleucine biosynthesis III: 21, 9
- L-valine biosynthesis: 21, 9
- platensimycin biosynthesis: 21, 4
- NAD(P)/NADPH interconversion: 20, 5
- adenine and adenosine salvage III: 20, 7
- 2-oxoisovalerate decarboxylation to isobutanoyl-CoA: 20, 5
- oleate beta-oxidation: 20, 2
- butanol and isobutanol biosynthesis (engineered): 20, 6
- L-valine degradation II: 20, 6
- L-leucine degradation III: 20, 6
- L-isoleucine degradation II: 20, 6
- (S)-propane-1,2-diol degradation: 20, 8
- homocysteine and cysteine interconversion: 20, 3
- 4-hydroxybenzoate biosynthesis III (plants): 20, 2
- androstenedione degradation: 20, 3
- glycogen degradation I: 19, 6
- guanine and guanosine salvage II: 19, 5
- glycolysis V (Pyrococcus): 19, 6
- pyruvate fermentation to ethanol I: 19, 6
- acetylene degradation: 19, 8
- ethanolamine utilization: 19, 8
- gluconeogenesis III: 19, 11
- L-tyrosine degradation III: 19, 8
- pentose phosphate pathway (non-oxidative branch) II: 19, 5
- L-methionine biosynthesis I: 19, 5
- L-methionine biosynthesis II (plants): 19, 5
- jasmonic acid biosynthesis: 19, 2
- fatty acid beta-oxidation I: 19, 2
- fatty acid beta-oxidation II (peroxisome): 19, 2
- benzoyl-CoA biosynthesis: 19, 2
- fatty acid beta-oxidation VI (peroxisome): 19, 2
- docosahexaenoate biosynthesis III (6-desaturase, mammals): 19, 2
- (8E,10E)-dodeca-8,10-dienol biosynthesis: 19, 2
- (4Z,7Z,10Z,13Z,16Z)-docosapentaenoate biosynthesis (6-desaturase): 19, 2
- 2-methyl-branched fatty acid beta-oxidation: 19, 2
- valproate beta-oxidation: 19, 2
- propanoate fermentation to 2-methylbutanoate: 19, 2
- ethylbenzene degradation (anaerobic): 19, 2
- androstenedione degradation II (anaerobic): 19, 2
- 4-ethylphenol degradation (anaerobic): 19, 2
- fatty acid salvage: 19, 2
- fatty acid beta-oxidation (peroxisome, yeast): 19, 2
- 10-cis-heptadecenoyl-CoA degradation (yeast): 19, 2
- 10-trans-heptadecenoyl-CoA degradation (reductase-dependent, yeast): 19, 2
- 10-trans-heptadecenoyl-CoA degradation (MFE-dependent, yeast): 19, 2
- 9-cis, 11-trans-octadecadienoyl-CoA degradation (isomerase-dependent, yeast): 19, 2
- tRNA charging: 19, 21
- guanine and guanosine salvage: 18, 6
- gluconeogenesis I: 18, 11
- L-tryptophan degradation VI (via tryptamine): 18, 1
- melatonin degradation II: 18, 1
- TYR-DEG-4HPAC: 18, 1
- NAD/NADP-NADH/NADPH cytosolic interconversion (yeast): 17, 3
- anaerobic energy metabolism (invertebrates, cytosol): 17, 5
- L-glutamine biosynthesis III: 17, 5
- ethanol degradation I: 17, 5
- L-methionine degradation III: 17, 5
- pyruvate fermentation to ethanol II: 17, 5
- phenylethanol biosynthesis: 17, 5
- acetaldehyde biosynthesis I: 17, 5
- pyruvate fermentation to ethanol III: 17, 5
- CDP-diacylglycerol biosynthesis II: 17, 2
- CDP-diacylglycerol biosynthesis I: 17, 2
- CDP-diacylglycerol biosynthesis III: 17, 2
- L-isoleucine biosynthesis II: 16, 11
- cellulose degradation II (fungi): 16, 9
- Entner-Doudoroff pathway III (semi-phosphorylative): 16, 6
- reductive TCA cycle I: 16, 3
- TCA cycle VI (Helicobacter): 16, 3
- TCA cycle II (plants and fungi): 16, 8
- purine ribonucleosides degradation: 16, 4
- L-isoleucine biosynthesis IV: 15, 9
- alpha-tomatine degradation: 15, 9
- linamarin degradation: 15, 9
- coumarin biosynthesis (via 2-coumarate): 15, 9
- lotaustralin degradation: 15, 9
- linustatin bioactivation: 15, 9
- neolinustatin bioactivation: 15, 9
- firefly bioluminescence: 15, 9
- pyrimidine deoxyribonucleotides dephosphorylation: 15, 1
- NAD salvage pathway III (to nicotinamide riboside): 15, 2
- tunicamycin biosynthesis: 15, 2
- adenine and adenosine salvage I: 15, 6
- sucrose biosynthesis II: 15, 6
- FOLATE-SYN-GS1: 15, 3
- seleno-amino acid biosynthesis (plants): 15, 7
- PWY-8440: 15, 3
- phenylpropanoid biosynthesis: 15, 3
- bile acid biosynthesis, neutral pathway: 15, 3
- NADH to cytochrome bd oxidase electron transfer I: 15, 6
- PEPTIDOGLYCANSYN-PWY2: 14, 11
- TCA cycle VIII (Chlamydia): 14, 7
- pentose phosphate pathway (non-oxidative branch): 14, 3
- xyloglucan degradation II (exoglucanase): 14, 1
- MUC-GLYCAN DEG: 14, 1
- backdoor pathway of androgen biosynthesis: 14, 5
- cardiolipin biosynthesis III: 14, 1
- cardiolipin biosynthesis II: 14, 1
- cardiolipin biosynthesis I: 14, 1
- phosphatidate metabolism, as a signaling molecule: 14, 1
- UDP-N-acetyl-D-galactosamine biosynthesis II: 13, 8
- folate transformations II: 13, 5
- xanthine and xanthosine salvage: 13, 6
- adenine and adenosine salvage V: 13, 3
- purine deoxyribonucleosides degradation II: 13, 3
- purine deoxyribonucleosides degradation I: 13, 3
- nucleoside and nucleotide degradation (archaea): 13, 2
- allopregnanolone biosynthesis: 13, 2
- PWY-8427: 13, 3
- NADH to cytochrome bo oxidase electron transfer I: 13, 4
- aerobic respiration I (cytochrome c): 13, 4
- aerobic respiration III (alternative oxidase pathway): 13, 4
- Fe(II) oxidation: 13, 4
- UTP and CTP dephosphorylation II: 12, 17
- Entner-Doudoroff pathway II (non-phosphorylative): 12, 5
- UDP-N-acetyl-D-glucosamine biosynthesis II: 12, 6
- sucrose degradation III (sucrose invertase): 12, 6
- N10-formyl-tetrahydrofolate biosynthesis: 12, 4
- glycerophosphodiester degradation: 12, 4
- salinosporamide A biosynthesis: 12, 3
- pyrimidine deoxyribonucleosides degradation: 12, 3
- fatty acid biosynthesis initiation I: 12, 6
- pyruvate decarboxylation to acetyl CoA: 11, 9
- C4 photosynthetic carbon assimilation cycle, NAD-ME type: 11, 5
- pyrimidine deoxyribonucleosides salvage: 11, 3
- ethylmalonyl-CoA pathway: 11, 3
- polyhydroxybutanoate biosynthesis: 11, 3
- (R)- and (S)-3-hydroxybutanoate biosynthesis (engineered): 11, 3
- PWY-8425: 11, 3
- UMP biosynthesis II: 11, 7
- pentose phosphate pathway (partial): 11, 2
- L-histidine biosynthesis: 11, 9
- arsenic detoxification (mammals): 11, 2
- fluoroacetate and fluorothreonine biosynthesis: 11, 2
- flavin biosynthesis III (fungi): 10, 5
- C4 photosynthetic carbon assimilation cycle, PEPCK type: 10, 4
- L-arginine biosynthesis II (acetyl cycle): 10, 11
- UDP-N-acetylmuramoyl-pentapeptide biosynthesis II (lysine-containing): 10, 9
- UDP-N-acetylmuramoyl-pentapeptide biosynthesis I (meso-diaminopimelate containing): 10, 9
- glycogen degradation II: 10, 4
- TCA cycle III (animals): 10, 4
- peptidoglycan recycling I: 10, 7
- sucrose degradation V (sucrose alpha-glucosidase): 10, 4
- dTMP de novo biosynthesis (mitochondrial): 10, 3
- tetrahydrofolate biosynthesis: 10, 2
- L-leucine biosynthesis: 10, 5
- LNT-DEGRADATION: 10, 2
- bile acids 3-O-epimerization: 10, 2
- pyruvate fermentation to (R)-acetoin II: 9, 8
- starch degradation I: 9, 2
- flavin biosynthesis I (bacteria and plants): 9, 5
- S-adenosyl-L-methionine salvage I: 9, 4
- PWY-6151-GS: 9, 4
- adenine salvage: 9, 4
- 2-oxoglutarate decarboxylation to succinyl-CoA: 9, 5
- (S)-lactate fermentation to propanoate, acetate and hydrogen: 9, 10
- purine nucleobases degradation II (anaerobic): 9, 7
- isoprene biosynthesis II (engineered): 9, 7
- mevalonate pathway I: 9, 7
- indole-3-acetate biosynthesis II: 9, 4
- PWY-8086-GS: 9, 10
- UDP-N-acetyl-D-glucosamine biosynthesis I: 9, 4
- L-lysine biosynthesis II: 9, 9
- starch biosynthesis: 9, 4
- anandamide biosynthesis I: 9, 4
- D-galacturonate degradation I: 9, 3
- reductive TCA cycle II: 9, 3
- inosine-5'-phosphate biosynthesis I: 9, 5
- L-valine degradation I: 9, 5
- testosterone and androsterone degradation to androstendione: 9, 5
- di-trans,poly-cis-undecaprenyl phosphate biosynthesis: 9, 2
- adenosine deoxyribonucleotides de novo biosynthesis II: 9, 3
- guanosine deoxyribonucleotides de novo biosynthesis II: 9, 3
- PWY66-429: 9, 4
- vitamin K-epoxide cycle: 9, 2
- MQL6-NADH-OXIDO: 9, 2
- pyruvate fermentation to (R)-acetoin I: 8, 6
- pyruvate fermentation to (S)-acetoin: 8, 7
- flavin biosynthesis II (archaea): 8, 5
- EXC-STARCH-N27: 8, 22
- mevalonate pathway II (archaea): 8, 6
- mevalonate pathway IV (archaea): 8, 6
- pyruvate fermentation to butanol I: 8, 7
- L-arginine biosynthesis III (via N-acetyl-L-citrulline): 8, 8
- sucrose degradation II (sucrose synthase): 8, 4
- stachyose degradation: 8, 6
- glyoxylate cycle: 8, 2
- L-lysine biosynthesis VI: 8, 7
- L-lysine biosynthesis I: 8, 6
- UMP biosynthesis I: 8, 6
- UMP biosynthesis III: 8, 6
- formaldehyde assimilation I (serine pathway): 8, 6
- thiamine salvage IV (yeast): 8, 4
- UDP-N-acetylmuramoyl-pentapeptide biosynthesis III (meso-diaminopimelate containing): 8, 7
- TRPSYN-PWY2: 8, 8
- formaldehyde oxidation I: 8, 3
- hydrogen sulfide biosynthesis II (mammalian): 8, 5
- glycerol-3-phosphate shuttle: 8, 2
- glycerol degradation I: 8, 4
- inosine-5'-phosphate biosynthesis III: 8, 5
- brassinolide biosynthesis II: 8, 2
- brassinolide biosynthesis I: 8, 2
- iso-bile acids biosynthesis I: 8, 2
- ISOBILE-BIOSYN: 8, 3
- 3-hydroxypropanoate/4-hydroxybutanate cycle: 7, 7
- glycine biosynthesis II: 7, 5
- glycine cleavage: 7, 5
- reductive glycine pathway of autotrophic CO2 fixation: 7, 4
- mevalonate pathway III (archaea): 7, 5
- trehalose degradation IV: 7, 4
- D-xylose degradation I: 7, 3
- L-arginine degradation X (arginine monooxygenase pathway): 7, 1
- indole-3-acetate biosynthesis III (bacteria): 7, 1
- indole-3-acetate biosynthesis IV (bacteria): 7, 1
- acrylonitrile degradation I: 7, 1
- guanosine ribonucleotides de novo biosynthesis: 7, 3
- L-aspartate degradation I: 7, 3
- L-aspartate biosynthesis: 7, 3
- L-glutamate degradation II: 7, 3
- L-aspartate degradation II: 7, 3
- sulfolactate degradation III: 7, 3
- (R)-cysteate degradation: 7, 3
- coenzyme M biosynthesis II: 7, 3
- 6-hydroxymethyl-dihydropterin diphosphate biosynthesis I: 7, 1
- 6-hydroxymethyl-dihydropterin diphosphate biosynthesis IV (Plasmodium): 7, 1
- photorespiration: 7, 4
- THRBIOSYN-GS: 7, 5
- L-tryptophan biosynthesis: 7, 8
- sucrose degradation IV (sucrose phosphorylase): 7, 3
- chitin derivatives degradation: 7, 4
- 1,5-anhydrofructose degradation: 7, 3
- glucosinolate biosynthesis from homomethionine: 7, 3
- glucosinolate biosynthesis from phenylalanine: 7, 3
- glutathione-mediated detoxification I: 7, 3
- glucosinolate biosynthesis from tryptophan: 7, 3
- glutathione-mediated detoxification II: 7, 3
- glucosinolate biosynthesis from tyrosine: 7, 3
- felinine and 3-methyl-3-sulfanylbutan-1-ol biosynthesis: 7, 3
- S-(6-hydroxy-4-methylhexan-4-yl)-L-cysteinylglycine degradation: 7, 3
- glucosinolate biosynthesis from dihomomethionine: 7, 3
- glucosinolate biosynthesis from trihomomethionine: 7, 3
- glucosinolate biosynthesis from tetrahomomethionine: 7, 3
- glucosinolate biosynthesis from pentahomomethionine: 7, 3
- glucosinolate biosynthesis from hexahomomethionine: 7, 3
- folate polyglutamylation: 7, 3
- D-fructuronate degradation: 7, 4
- L-leucine degradation I: 7, 5
- capsiconiate biosynthesis: 7, 2
- 2-carboxy-1,4-naphthoquinol biosynthesis: 7, 6
- phosphatidylcholine biosynthesis II: 7, 2
- petroselinate biosynthesis: 7, 3
- glycerol-3-phosphate to cytochrome bo oxidase electron transfer: 7, 1
- nitrate reduction IX (dissimilatory): 7, 1
- glycerol-3-phosphate to fumarate electron transfer: 7, 1
- nitrate reduction X (dissimilatory, periplasmic): 7, 1
- glycerol-3-phosphate to hydrogen peroxide electron transport: 7, 1
- starch degradation V: 7, 3
- (aminomethyl)phosphonate degradation: 6, 5
- glyphosate degradation III: 6, 5
- NAD phosphorylation and transhydrogenation: 6, 1
- PWY-8148: 6, 1
- NAD phosphorylation and dephosphorylation: 6, 1
- nitric oxide biosynthesis II (mammals): 6, 3
- NAD salvage pathway I (PNC VI cycle): 6, 4
- L-isoleucine biosynthesis V: 6, 1
- L-citrulline biosynthesis: 6, 7
- D-galactose detoxification: 6, 4
- D-galactose degradation I (Leloir pathway): 6, 4
- L-lysine biosynthesis III: 6, 5
- L-cysteine biosynthesis I: 6, 5
- L-phenylalanine biosynthesis I: 6, 4
- L-phenylalanine biosynthesis III (cytosolic, plants): 6, 4
- UDP-N-acetyl-D-galactosamine biosynthesis III: 6, 2
- GDP-mannose biosynthesis: 6, 2
- mannitol degradation II: 6, 3
- L-cysteine biosynthesis III (from L-homocysteine): 6, 3
- pentose phosphate pathway (oxidative branch) I: 6, 3
- IMPSYN-HIGH-HCO3: 6, 4
- chorismate biosynthesis from 3-dehydroquinate: 6, 5
- FUCDEGRA-NP: 6, 2
- estradiol biosynthesis I (via estrone): 6, 1
- bile acids deconjugation: 6, 1
- bile acid 7alpha-dehydroxylation: 6, 2
- bile acid 7beta-dehydroxylation: 6, 2
- BAI-PWY: 6, 2
- glutathione-peroxide redox reactions: 5, 3
- adenosine ribonucleotides de novo biosynthesis: 5, 4
- NAD salvage pathway V (PNC V cycle): 5, 3
- purine deoxyribonucleosides salvage: 5, 6
- UTP and CTP de novo biosynthesis: 5, 3
- autoinducer AI-2 biosynthesis I: 5, 2
- autoinducer AI-2 biosynthesis II (Vibrio): 5, 2
- chitin degradation to ethanol: 5, 2
- L-threonine degradation V: 5, 5
- glycine betaine degradation I: 5, 3
- glycine betaine degradation III: 5, 3
- ammonia assimilation cycle III: 5, 3
- L-asparagine biosynthesis III (tRNA-dependent): 5, 7
- trehalose degradation I (low osmolarity): 5, 4
- threo-tetrahydrobiopterin biosynthesis: 5, 1
- erythro-tetrahydrobiopterin biosynthesis I: 5, 1
- drosopterin and aurodrosopterin biosynthesis: 5, 1
- tetrahydromonapterin biosynthesis: 5, 1
- preQ0 biosynthesis: 5, 1
- L-arginine biosynthesis IV (archaebacteria): 5, 7
- ARGSYN-SUCC-PWY: 5, 5
- photorespiration III: 5, 3
- L-phenylalanine degradation II (anaerobic): 5, 4
- L-phenylalanine biosynthesis II: 5, 3
- L-lysine biosynthesis IV: 5, 4
- L-lysine biosynthesis V: 5, 4
- ethylene glycol biosynthesis (engineered): 5, 6
- mannitol cycle: 5, 3
- D-sorbitol degradation I: 5, 3
- folate transformations I: 5, 3
- glycogen biosynthesis I (from ADP-D-Glucose): 5, 3
- plasmalogen biosynthesis I (aerobic): 5, 2
- phosphatidylcholine biosynthesis I: 5, 2
- Entner-Doudoroff shunt: 5, 2
- 4-deoxy-L-threo-hex-4-enopyranuronate degradation: 5, 2
- 3,6-anhydro-alpha-L-galactopyranose degradation: 5, 2
- 5-aminoimidazole ribonucleotide biosynthesis I: 5, 6
- pyrimidine ribonucleosides salvage II: 5, 2
- inosine-5'-phosphate biosynthesis II: 5, 3
- spermine and spermidine degradation I: 5, 1
- methylglyoxal degradation VI: 5, 5
- androgen biosynthesis: 5, 5
- 11-oxyandrogens biosynthesis: 5, 5
- quinate degradation II: 5, 2
- pyrimidine ribonucleosides degradation: 5, 2
- dTDP-L-rhamnose biosynthesis: 5, 3
- inulin degradation: 5, 1
- ubiquinol-10 biosynthesis (eukaryotic): 5, 2
- guanosine deoxyribonucleotides de novo biosynthesis I: 5, 2
- adenosine deoxyribonucleotides de novo biosynthesis: 5, 2
- cyclopropane fatty acid (CFA) biosynthesis: 5, 1
- sterculate biosynthesis: 5, 1
- peptidoglycan maturation (meso-diaminopimelate containing): 5, 5
- glycolate and glyoxylate degradation I: 4, 5
- nitric oxide biosynthesis I (plants): 4, 1
- 3-hydroxypropanoate cycle: 4, 4
- glyoxylate assimilation: 4, 4
- urea cycle: 4, 6
- ARGDEGRAD-PWY2: 4, 7
- 4-amino-2-methyl-5-diphosphomethylpyrimidine biosynthesis II: 4, 2
- S-adenosyl-L-methionine cycle II: 4, 2
- adenine and adenosine salvage II: 4, 4
- lactate fermentation to acetate, CO2 and hydrogen (Desulfovibrionales): 4, 5
- methylglyoxal degradation V: 4, 5
- L-threonine degradation I: 4, 6
- L-lysine fermentation to acetate and butanoate: 4, 5
- pyruvate fermentation to butanol II (engineered): 4, 3
- ammonia assimilation cycle II: 4, 2
- L-ornithine biosynthesis I: 4, 4
- mycolyl-arabinogalactan-peptidoglycan complex biosynthesis: 4, 3
- trehalose degradation V: 4, 3
- dZTP biosynthesis: 4, 2
- poly(ribitol phosphate) wall teichoic acid biosynthesis I (B. subtilis): 4, 2
- poly(ribitol phosphate) wall teichoic acid biosynthesis II (S. aureus): 4, 2
- poly(3-O-beta-D-glucopyranosyl-N-acetylgalactosamine 1-phosphate) wall teichoic acid biosynthesis: 4, 2
- Salmonella enterica serotype O:54 O antigen biosynthesis: 4, 2
- Escherichia coli serotype O:85/Salmonella enterica serotype O:17 O antigen biosynthesis: 4, 2
- Escherichia coli serotype O:1B/Salmonella enterica serotype O:42 O antigen biosynthesis: 4, 2
- poly(glycerol phosphate) wall teichoic acid biosynthesis: 4, 2
- toxoflavin biosynthesis: 4, 2
- L-homoserine biosynthesis: 4, 3
- L-serine biosynthesis I: 4, 2
- L-cysteine biosynthesis VII (from S-sulfo-L-cysteine): 4, 1
- photorespiration II: 4, 3
- thiamine diphosphate biosynthesis III (Staphylococcus): 4, 1
- thiamine diphosphate biosynthesis IV (eukaryotes): 4, 1
- L-homocysteine biosynthesis: 4, 5
- seleno-amino acid detoxification and volatilization I: 4, 3
- seleno-amino acid detoxification and volatilization III: 4, 3
- L-methionine degradation II: 4, 3
- dimethyl sulfide biosynthesis from methionine: 4, 3
- L-tyrosine biosynthesis I: 4, 5
- tropane alkaloids biosynthesis: 4, 3
- coenzyme B biosynthesis: 4, 2
- traumatin and (Z)-3-hexen-1-yl acetate biosynthesis: 4, 5
- erythritol biosynthesis I: 4, 5
- erythritol biosynthesis II: 4, 5
- N-acetylglucosamine degradation I: 4, 2
- D-sorbitol biosynthesis I: 4, 1
- sucrose biosynthesis III: 4, 1
- 2'-deoxy-alpha-D-ribose 1-phosphate degradation: 4, 2
- sedoheptulose bisphosphate bypass: 4, 1
- lactose and galactose degradation I: 4, 15
- N-acetyl-D-galactosamine degradation: 4, 5
- D-galactosamine and N-acetyl-D-galactosamine degradation: 4, 5
- 5-aminoimidazole ribonucleotide biosynthesis II: 4, 5
- lactose degradation III: 4, 1
- mono-trans, poly-cis decaprenyl phosphate biosynthesis: 4, 3
- all-trans-farnesol biosynthesis: 4, 2
- bisabolene biosynthesis (engineered): 4, 2
- beta-D-glucuronide and D-glucuronate degradation: 4, 1
- pectin degradation II: 4, 1
- maltose degradation: 4, 3
- glycogen biosynthesis III (from alpha-maltose 1-phosphate): 4, 5
- tetrahydrofolate biosynthesis II: 4, 1
- L-arabinose degradation I: 4, 2
- ethylene glycol degradation: 4, 1
- L-lactaldehyde degradation (anaerobic): 4, 1
- pyridoxal 5'-phosphate biosynthesis I: 4, 5
- digitoxigenin biosynthesis: 4, 1
- phosphopantothenate biosynthesis I: 4, 2
- trehalose degradation III: 4, 3
- kojibiose degradation: 4, 3
- ubiquinol-6 biosynthesis from 4-hydroxybenzoate (eukaryotic): 4, 1
- ubiquinol-7 biosynthesis (prokaryotic): 4, 1
- ubiquinol-9 biosynthesis (prokaryotic): 4, 1
- ubiquinol-10 biosynthesis (prokaryotic): 4, 1
- ubiquinol-8 biosynthesis (eukaryotic): 4, 1
- ubiquinol-9 biosynthesis (eukaryotic): 4, 1
- ubiquinol-7 biosynthesis (eukaryotic): 4, 1
- ubiquinol-8 biosynthesis (prokaryotic): 4, 1
- ubiquinol-6 biosynthesis from 4-aminobenzoate (yeast): 4, 1
- ricinoleate biosynthesis: 4, 1
- anandamide biosynthesis II: 4, 1
- palmitoyl ethanolamide biosynthesis: 4, 1
- choline biosynthesis III: 4, 1
- diacylglycerol biosynthesis (PUFA enrichment in oilseed): 4, 1
- starch degradation III: 4, 3
- starch degradation II: 4, 2
- iso-bile acids biosynthesis II: 4, 2
- molybdenum cofactor biosynthesis: 3, 25
- ATP biosynthesis: 3, 16
- ethylene biosynthesis III (microbes): 3, 2
- coenzyme A biosynthesis I (prokaryotic): 3, 3
- coenzyme A biosynthesis II (eukaryotic): 3, 3
- NAD salvage pathway II (PNC IV cycle): 3, 2
- NAD de novo biosynthesis IV (anaerobic): 3, 2
- NAD de novo biosynthesis III: 3, 2
- NAD de novo biosynthesis I (from aspartate): 3, 2
- pyridoxal 5'-phosphate salvage I: 3, 1
- pyridoxal 5'-phosphate salvage II (plants): 3, 1
- ethylene biosynthesis I (plants): 3, 2
- 5'-deoxyadenosine degradation II: 3, 1
- L-serine degradation: 3, 2
- PWY-8443: 3, 4
- tetracenomycin C biosynthesis: 3, 1
- curacin A biosynthesis: 3, 1
- cis-genanyl-CoA degradation: 3, 0
- acetate conversion to acetyl-CoA: 3, 0
- lupulone and humulone biosynthesis: 3, 0
- colupulone and cohumulone biosynthesis: 3, 0
- adlupulone and adhumulone biosynthesis: 3, 0
- PWY-8328: 3, 0
- ketogenesis: 3, 3
- 2-deoxy-D-ribose degradation II: 3, 3
- L-ornithine biosynthesis II: 3, 2
- L-proline biosynthesis I: 3, 2
- L-Ndelta-acetylornithine biosynthesis: 3, 2
- L-glutamine biosynthesis I: 3, 1
- L-aspartate degradation II (aerobic): 3, 1
- L-aspartate degradation III (anaerobic): 3, 1
- glutaminyl-tRNAgln biosynthesis via transamidation: 3, 3
- L-glutamate degradation IX (via 4-aminobutanoate): 3, 1
- UDP-alpha-D-galactose biosynthesis: 3, 2
- glucose and glucose-1-phosphate degradation: 3, 1
- trehalose degradation II (cytosolic): 3, 1
- GDP-glucose biosynthesis: 3, 1
- ppGpp biosynthesis: 3, 2
- UDP-N-acetyl-alpha-D-mannosaminouronate biosynthesis: 3, 1
- 6-hydroxymethyl-dihydropterin diphosphate biosynthesis III (Chlamydia): 3, 2
- ectoine biosynthesis: 3, 3
- norspermidine biosynthesis: 3, 3
- dipicolinate biosynthesis: 3, 3
- S-methyl-5-thio-alpha-D-ribose 1-phosphate degradation II: 3, 4
- S-methyl-5-thio-alpha-D-ribose 1-phosphate degradation III: 3, 4